Transport in an organism or community that the file does not name (part 91 of 103)
Subsystem of pcSecKmarx (edkerk/pcSecYeastSpecies), a genome-scale metabolic model of an organism or community that the file does not name. It holds 21455 reactions and 269 genes.
The model file names no subsystems; reactions are grouped by the subsystem or pathway that their identifiers have in BiGG, VMH, KEGG or MetaCyc, so a group may be only a fragment of its pathway.

reaction | equation | compartment | EC | gene rule | PMID
symport: alpha-D-glucose, H+ [e]<=>[c] | alpha-D-glucose [extracellular] + H+ [extracellular] → H+ [cytoplasm] + alpha-D-glucose [cytoplasm] | several | - | KLMA_50360 | -
symport: alpha-D-glucose, H+ [e]<=>[c] | H+ [cytoplasm] + alpha-D-glucose [cytoplasm] → alpha-D-glucose [extracellular] + H+ [extracellular] | several | - | KLMA_50360 | -
symport: alpha-D-glucose, H+ [e]<=>[c] | alpha-D-glucose [extracellular] + H+ [extracellular] → H+ [cytoplasm] + alpha-D-glucose [cytoplasm] | several | - | KLMA_50361 | -
symport: alpha-D-glucose, H+ [e]<=>[c] | H+ [cytoplasm] + alpha-D-glucose [cytoplasm] → alpha-D-glucose [extracellular] + H+ [extracellular] | several | - | KLMA_50361 | -
diffusion: alpha-D-glucose [e]<=>[c] | alpha-D-glucose [extracellular] → alpha-D-glucose [cytoplasm] | several | - | KLMA_50362 | -
diffusion: alpha-D-glucose [e]<=>[c] | alpha-D-glucose [cytoplasm] → alpha-D-glucose [extracellular] | several | - | KLMA_50362 | -
diffusion: alpha-D-glucose [e]<=>[c] | alpha-D-glucose [extracellular] → alpha-D-glucose [cytoplasm] | several | - | KLMA_20402 | -
diffusion: alpha-D-glucose [e]<=>[c] | alpha-D-glucose [cytoplasm] → alpha-D-glucose [extracellular] | several | - | KLMA_20402 | -
diffusion: alpha-D-glucose [e]<=>[c] | alpha-D-glucose [extracellular] → alpha-D-glucose [cytoplasm] | several | - | KLMA_20580 | -
diffusion: alpha-D-glucose [e]<=>[c] | alpha-D-glucose [cytoplasm] → alpha-D-glucose [extracellular] | several | - | KLMA_20580 | -
diffusion: alpha-D-glucose [e]<=>[c] | alpha-D-glucose [extracellular] → alpha-D-glucose [cytoplasm] | several | - | KLMA_70050 | -
diffusion: alpha-D-glucose [e]<=>[c] | alpha-D-glucose [cytoplasm] → alpha-D-glucose [extracellular] | several | - | KLMA_70050 | -
diffusion: alpha-D-glucose [e]<=>[c] | alpha-D-glucose [extracellular] → alpha-D-glucose [cytoplasm] | several | - | KLMA_20830 | -
diffusion: alpha-D-glucose [e]<=>[c] | alpha-D-glucose [cytoplasm] → alpha-D-glucose [extracellular] | several | - | KLMA_20830 | -
diffusion: alpha-D-glucose [e]<=>[c] | alpha-D-glucose [extracellular] → alpha-D-glucose [cytoplasm] | several | - | KLMA_30010 | -
diffusion: alpha-D-glucose [e]<=>[c] | alpha-D-glucose [cytoplasm] → alpha-D-glucose [extracellular] | several | - | KLMA_30010 | -
diffusion: alpha-D-glucose [e]<=>[c] | alpha-D-glucose [extracellular] → alpha-D-glucose [cytoplasm] | several | - | KLMA_30728 | -
diffusion: alpha-D-glucose [e]<=>[c] | alpha-D-glucose [cytoplasm] → alpha-D-glucose [extracellular] | several | - | KLMA_30728 | -
diffusion: alpha-D-glucose [e]<=>[c] | alpha-D-glucose [extracellular] → alpha-D-glucose [cytoplasm] | several | - | KLMA_80005 | -
diffusion: alpha-D-glucose [e]<=>[c] | alpha-D-glucose [cytoplasm] → alpha-D-glucose [extracellular] | several | - | KLMA_80005 | -
diffusion: alpha-D-glucose [e]<=>[c] | alpha-D-glucose [extracellular] → alpha-D-glucose [cytoplasm] | several | - | KLMA_20638 | -
diffusion: alpha-D-glucose [e]<=>[c] | alpha-D-glucose [cytoplasm] → alpha-D-glucose [extracellular] | several | - | KLMA_20638 | -
diffusion: alpha-D-glucose [e]<=>[c] | alpha-D-glucose [extracellular] → alpha-D-glucose [cytoplasm] | several | - | KLMA_50363 | -
diffusion: alpha-D-glucose [e]<=>[c] | alpha-D-glucose [cytoplasm] → alpha-D-glucose [extracellular] | several | - | KLMA_50363 | -
diffusion: alpha-D-glucose [e]<=>[c] | alpha-D-glucose [extracellular] → alpha-D-glucose [cytoplasm] | several | - | KLMA_10545 | -
diffusion: alpha-D-glucose [e]<=>[c] | alpha-D-glucose [cytoplasm] → alpha-D-glucose [extracellular] | several | - | KLMA_10545 | -
diffusion: alpha-D-glucose [e]<=>[c] | alpha-D-glucose [extracellular] → alpha-D-glucose [cytoplasm] | several | - | KLMA_50364 | -
diffusion: alpha-D-glucose [e]<=>[c] | alpha-D-glucose [cytoplasm] → alpha-D-glucose [extracellular] | several | - | KLMA_50364 | -
diffusion: alpha-D-glucose [e]<=>[c] | alpha-D-glucose [extracellular] → alpha-D-glucose [cytoplasm] | several | - | KLMA_60507 | -
diffusion: alpha-D-glucose [e]<=>[c] | alpha-D-glucose [cytoplasm] → alpha-D-glucose [extracellular] | several | - | KLMA_60507 | -
diffusion: alpha-D-glucose [e]<=>[c] | alpha-D-glucose [extracellular] → alpha-D-glucose [cytoplasm] | several | - | KLMA_30607 | -
diffusion: alpha-D-glucose [e]<=>[c] | alpha-D-glucose [cytoplasm] → alpha-D-glucose [extracellular] | several | - | KLMA_30607 | -
diffusion: alpha-D-glucose [e]<=>[c] | alpha-D-glucose [extracellular] → alpha-D-glucose [cytoplasm] | several | - | KLMA_60180 | -
diffusion: alpha-D-glucose [e]<=>[c] | alpha-D-glucose [cytoplasm] → alpha-D-glucose [extracellular] | several | - | KLMA_60180 | -
diffusion: alpha-D-glucose [e]<=>[c] | alpha-D-glucose [extracellular] → alpha-D-glucose [cytoplasm] | several | - | KLMA_40096 | -
diffusion: alpha-D-glucose [e]<=>[c] | alpha-D-glucose [cytoplasm] → alpha-D-glucose [extracellular] | several | - | KLMA_40096 | -
diffusion: alpha-D-glucose [e]<=>[c] | alpha-D-glucose [extracellular] → alpha-D-glucose [cytoplasm] | several | - | KLMA_20544 | -
diffusion: alpha-D-glucose [e]<=>[c] | alpha-D-glucose [cytoplasm] → alpha-D-glucose [extracellular] | several | - | KLMA_20544 | -
diffusion: alpha-D-glucose [e]<=>[c] | alpha-D-glucose [extracellular] → alpha-D-glucose [cytoplasm] | several | - | KLMA_70145 | -
diffusion: alpha-D-glucose [e]<=>[c] | alpha-D-glucose [cytoplasm] → alpha-D-glucose [extracellular] | several | - | KLMA_70145 | -
diffusion: alpha-D-glucose [e]<=>[c] | alpha-D-glucose [extracellular] → alpha-D-glucose [cytoplasm] | several | - | KLMA_80101 | -
diffusion: alpha-D-glucose [e]<=>[c] | alpha-D-glucose [cytoplasm] → alpha-D-glucose [extracellular] | several | - | KLMA_80101 | -
diffusion: alpha-D-glucose [e]<=>[c] | alpha-D-glucose [extracellular] → alpha-D-glucose [cytoplasm] | several | - | KLMA_10546 | -
diffusion: alpha-D-glucose [e]<=>[c] | alpha-D-glucose [cytoplasm] → alpha-D-glucose [extracellular] | several | - | KLMA_10546 | -
diffusion: alpha-D-glucose [e]<=>[c] | alpha-D-glucose [extracellular] → alpha-D-glucose [cytoplasm] | several | - | KLMA_10547 | -
diffusion: alpha-D-glucose [e]<=>[c] | alpha-D-glucose [cytoplasm] → alpha-D-glucose [extracellular] | several | - | KLMA_10547 | -
diffusion: alpha-D-glucose [e]<=>[c] | alpha-D-glucose [extracellular] → alpha-D-glucose [cytoplasm] | several | - | KLMA_50032 | -
diffusion: alpha-D-glucose [e]<=>[c] | alpha-D-glucose [cytoplasm] → alpha-D-glucose [extracellular] | several | - | KLMA_50032 | -
diffusion: alpha-D-glucose [e]<=>[c] | alpha-D-glucose [extracellular] → alpha-D-glucose [cytoplasm] | several | - | KLMA_80389 | -
diffusion: alpha-D-glucose [e]<=>[c] | alpha-D-glucose [cytoplasm] → alpha-D-glucose [extracellular] | several | - | KLMA_80389 | -
diffusion: alpha-D-glucose [e]<=>[c] | alpha-D-glucose [extracellular] → alpha-D-glucose [cytoplasm] | several | - | KLMA_70003 | -
diffusion: alpha-D-glucose [e]<=>[c] | alpha-D-glucose [cytoplasm] → alpha-D-glucose [extracellular] | several | - | KLMA_70003 | -
diffusion: alpha-D-glucose [e]<=>[c] | alpha-D-glucose [extracellular] → alpha-D-glucose [cytoplasm] | several | - | KLMA_80273 | -
diffusion: alpha-D-glucose [e]<=>[c] | alpha-D-glucose [cytoplasm] → alpha-D-glucose [extracellular] | several | - | KLMA_80273 | -
diffusion: alpha-D-glucose [e]<=>[c] | alpha-D-glucose [extracellular] → alpha-D-glucose [cytoplasm] | several | - | KLMA_50360 | -
diffusion: alpha-D-glucose [e]<=>[c] | alpha-D-glucose [cytoplasm] → alpha-D-glucose [extracellular] | several | - | KLMA_50360 | -
diffusion: alpha-D-glucose [e]<=>[c] | alpha-D-glucose [extracellular] → alpha-D-glucose [cytoplasm] | several | - | KLMA_50361 | -
diffusion: alpha-D-glucose [e]<=>[c] | alpha-D-glucose [cytoplasm] → alpha-D-glucose [extracellular] | several | - | KLMA_50361 | -
symport: beta-D-fructose, H+ [e]<=>[c] | beta-D-fructose [extracellular] + H+ [extracellular] → H+ [cytoplasm] + beta-D-fructose [cytoplasm] | several | - | KLMA_50362 | -
symport: beta-D-fructose, H+ [e]<=>[c] | H+ [cytoplasm] + beta-D-fructose [cytoplasm] → beta-D-fructose [extracellular] + H+ [extracellular] | several | - | KLMA_50362 | -
symport: beta-D-fructose, H+ [e]<=>[c] | beta-D-fructose [extracellular] + H+ [extracellular] → H+ [cytoplasm] + beta-D-fructose [cytoplasm] | several | - | KLMA_20402 | -
symport: beta-D-fructose, H+ [e]<=>[c] | H+ [cytoplasm] + beta-D-fructose [cytoplasm] → beta-D-fructose [extracellular] + H+ [extracellular] | several | - | KLMA_20402 | -
symport: beta-D-fructose, H+ [e]<=>[c] | beta-D-fructose [extracellular] + H+ [extracellular] → H+ [cytoplasm] + beta-D-fructose [cytoplasm] | several | - | KLMA_20580 | -
symport: beta-D-fructose, H+ [e]<=>[c] | H+ [cytoplasm] + beta-D-fructose [cytoplasm] → beta-D-fructose [extracellular] + H+ [extracellular] | several | - | KLMA_20580 | -
symport: beta-D-fructose, H+ [e]<=>[c] | beta-D-fructose [extracellular] + H+ [extracellular] → H+ [cytoplasm] + beta-D-fructose [cytoplasm] | several | - | KLMA_70050 | -
symport: beta-D-fructose, H+ [e]<=>[c] | H+ [cytoplasm] + beta-D-fructose [cytoplasm] → beta-D-fructose [extracellular] + H+ [extracellular] | several | - | KLMA_70050 | -
symport: beta-D-fructose, H+ [e]<=>[c] | beta-D-fructose [extracellular] + H+ [extracellular] → H+ [cytoplasm] + beta-D-fructose [cytoplasm] | several | - | KLMA_20830 | -
symport: beta-D-fructose, H+ [e]<=>[c] | H+ [cytoplasm] + beta-D-fructose [cytoplasm] → beta-D-fructose [extracellular] + H+ [extracellular] | several | - | KLMA_20830 | -
symport: beta-D-fructose, H+ [e]<=>[c] | beta-D-fructose [extracellular] + H+ [extracellular] → H+ [cytoplasm] + beta-D-fructose [cytoplasm] | several | - | KLMA_30010 | -
symport: beta-D-fructose, H+ [e]<=>[c] | H+ [cytoplasm] + beta-D-fructose [cytoplasm] → beta-D-fructose [extracellular] + H+ [extracellular] | several | - | KLMA_30010 | -
symport: beta-D-fructose, H+ [e]<=>[c] | beta-D-fructose [extracellular] + H+ [extracellular] → H+ [cytoplasm] + beta-D-fructose [cytoplasm] | several | - | KLMA_30728 | -
symport: beta-D-fructose, H+ [e]<=>[c] | H+ [cytoplasm] + beta-D-fructose [cytoplasm] → beta-D-fructose [extracellular] + H+ [extracellular] | several | - | KLMA_30728 | -
symport: beta-D-fructose, H+ [e]<=>[c] | beta-D-fructose [extracellular] + H+ [extracellular] → H+ [cytoplasm] + beta-D-fructose [cytoplasm] | several | - | KLMA_80005 | -
symport: beta-D-fructose, H+ [e]<=>[c] | H+ [cytoplasm] + beta-D-fructose [cytoplasm] → beta-D-fructose [extracellular] + H+ [extracellular] | several | - | KLMA_80005 | -
symport: beta-D-fructose, H+ [e]<=>[c] | beta-D-fructose [extracellular] + H+ [extracellular] → H+ [cytoplasm] + beta-D-fructose [cytoplasm] | several | - | KLMA_20638 | -
symport: beta-D-fructose, H+ [e]<=>[c] | H+ [cytoplasm] + beta-D-fructose [cytoplasm] → beta-D-fructose [extracellular] + H+ [extracellular] | several | - | KLMA_20638 | -
symport: beta-D-fructose, H+ [e]<=>[c] | beta-D-fructose [extracellular] + H+ [extracellular] → H+ [cytoplasm] + beta-D-fructose [cytoplasm] | several | - | KLMA_50363 | -
symport: beta-D-fructose, H+ [e]<=>[c] | H+ [cytoplasm] + beta-D-fructose [cytoplasm] → beta-D-fructose [extracellular] + H+ [extracellular] | several | - | KLMA_50363 | -
symport: beta-D-fructose, H+ [e]<=>[c] | beta-D-fructose [extracellular] + H+ [extracellular] → H+ [cytoplasm] + beta-D-fructose [cytoplasm] | several | - | KLMA_10545 | -
symport: beta-D-fructose, H+ [e]<=>[c] | H+ [cytoplasm] + beta-D-fructose [cytoplasm] → beta-D-fructose [extracellular] + H+ [extracellular] | several | - | KLMA_10545 | -
symport: beta-D-fructose, H+ [e]<=>[c] | beta-D-fructose [extracellular] + H+ [extracellular] → H+ [cytoplasm] + beta-D-fructose [cytoplasm] | several | - | KLMA_50364 | -
symport: beta-D-fructose, H+ [e]<=>[c] | H+ [cytoplasm] + beta-D-fructose [cytoplasm] → beta-D-fructose [extracellular] + H+ [extracellular] | several | - | KLMA_50364 | -
symport: beta-D-fructose, H+ [e]<=>[c] | beta-D-fructose [extracellular] + H+ [extracellular] → H+ [cytoplasm] + beta-D-fructose [cytoplasm] | several | - | KLMA_60507 | -
symport: beta-D-fructose, H+ [e]<=>[c] | H+ [cytoplasm] + beta-D-fructose [cytoplasm] → beta-D-fructose [extracellular] + H+ [extracellular] | several | - | KLMA_60507 | -
symport: beta-D-fructose, H+ [e]<=>[c] | beta-D-fructose [extracellular] + H+ [extracellular] → H+ [cytoplasm] + beta-D-fructose [cytoplasm] | several | - | KLMA_30607 | -
symport: beta-D-fructose, H+ [e]<=>[c] | H+ [cytoplasm] + beta-D-fructose [cytoplasm] → beta-D-fructose [extracellular] + H+ [extracellular] | several | - | KLMA_30607 | -
symport: beta-D-fructose, H+ [e]<=>[c] | beta-D-fructose [extracellular] + H+ [extracellular] → H+ [cytoplasm] + beta-D-fructose [cytoplasm] | several | - | KLMA_60180 | -
symport: beta-D-fructose, H+ [e]<=>[c] | H+ [cytoplasm] + beta-D-fructose [cytoplasm] → beta-D-fructose [extracellular] + H+ [extracellular] | several | - | KLMA_60180 | -
symport: beta-D-fructose, H+ [e]<=>[c] | beta-D-fructose [extracellular] + H+ [extracellular] → H+ [cytoplasm] + beta-D-fructose [cytoplasm] | several | - | KLMA_70145 | -
symport: beta-D-fructose, H+ [e]<=>[c] | H+ [cytoplasm] + beta-D-fructose [cytoplasm] → beta-D-fructose [extracellular] + H+ [extracellular] | several | - | KLMA_70145 | -
symport: beta-D-fructose, H+ [e]<=>[c] | beta-D-fructose [extracellular] + H+ [extracellular] → H+ [cytoplasm] + beta-D-fructose [cytoplasm] | several | - | KLMA_80101 | -
symport: beta-D-fructose, H+ [e]<=>[c] | H+ [cytoplasm] + beta-D-fructose [cytoplasm] → beta-D-fructose [extracellular] + H+ [extracellular] | several | - | KLMA_80101 | -
symport: beta-D-fructose, H+ [e]<=>[c] | beta-D-fructose [extracellular] + H+ [extracellular] → H+ [cytoplasm] + beta-D-fructose [cytoplasm] | several | - | KLMA_10546 | -
symport: beta-D-fructose, H+ [e]<=>[c] | H+ [cytoplasm] + beta-D-fructose [cytoplasm] → beta-D-fructose [extracellular] + H+ [extracellular] | several | - | KLMA_10546 | -
symport: beta-D-fructose, H+ [e]<=>[c] | beta-D-fructose [extracellular] + H+ [extracellular] → H+ [cytoplasm] + beta-D-fructose [cytoplasm] | several | - | KLMA_10547 | -
symport: beta-D-fructose, H+ [e]<=>[c] | H+ [cytoplasm] + beta-D-fructose [cytoplasm] → beta-D-fructose [extracellular] + H+ [extracellular] | several | - | KLMA_10547 | -
symport: beta-D-fructose, H+ [e]<=>[c] | beta-D-fructose [extracellular] + H+ [extracellular] → H+ [cytoplasm] + beta-D-fructose [cytoplasm] | several | - | KLMA_50032 | -
symport: beta-D-fructose, H+ [e]<=>[c] | H+ [cytoplasm] + beta-D-fructose [cytoplasm] → beta-D-fructose [extracellular] + H+ [extracellular] | several | - | KLMA_50032 | -
symport: beta-D-fructose, H+ [e]<=>[c] | beta-D-fructose [extracellular] + H+ [extracellular] → H+ [cytoplasm] + beta-D-fructose [cytoplasm] | several | - | KLMA_80389 | -
symport: beta-D-fructose, H+ [e]<=>[c] | H+ [cytoplasm] + beta-D-fructose [cytoplasm] → beta-D-fructose [extracellular] + H+ [extracellular] | several | - | KLMA_80389 | -
symport: beta-D-fructose, H+ [e]<=>[c] | beta-D-fructose [extracellular] + H+ [extracellular] → H+ [cytoplasm] + beta-D-fructose [cytoplasm] | several | - | KLMA_70003 | -
symport: beta-D-fructose, H+ [e]<=>[c] | H+ [cytoplasm] + beta-D-fructose [cytoplasm] → beta-D-fructose [extracellular] + H+ [extracellular] | several | - | KLMA_70003 | -
symport: beta-D-fructose, H+ [e]<=>[c] | beta-D-fructose [extracellular] + H+ [extracellular] → H+ [cytoplasm] + beta-D-fructose [cytoplasm] | several | - | KLMA_80273 | -
symport: beta-D-fructose, H+ [e]<=>[c] | H+ [cytoplasm] + beta-D-fructose [cytoplasm] → beta-D-fructose [extracellular] + H+ [extracellular] | several | - | KLMA_80273 | -
symport: beta-D-fructose, H+ [e]<=>[c] | beta-D-fructose [extracellular] + H+ [extracellular] → H+ [cytoplasm] + beta-D-fructose [cytoplasm] | several | - | KLMA_50360 | -
symport: beta-D-fructose, H+ [e]<=>[c] | H+ [cytoplasm] + beta-D-fructose [cytoplasm] → beta-D-fructose [extracellular] + H+ [extracellular] | several | - | KLMA_50360 | -
symport: beta-D-fructose, H+ [e]<=>[c] | beta-D-fructose [extracellular] + H+ [extracellular] → H+ [cytoplasm] + beta-D-fructose [cytoplasm] | several | - | KLMA_50361 | -
symport: beta-D-fructose, H+ [e]<=>[c] | H+ [cytoplasm] + beta-D-fructose [cytoplasm] → beta-D-fructose [extracellular] + H+ [extracellular] | several | - | KLMA_50361 | -
antiport: beta-D-fructose vs urate [e]<=>[c] | beta-D-fructose [extracellular] + urate [cytoplasm] → beta-D-fructose [cytoplasm] + urate [extracellular] | several | - | KLMA_20402 | -
symport: H+, urate [e]=>[c] | H+ [extracellular] + urate [extracellular] → H+ [cytoplasm] + urate [cytoplasm] | several | - | KLMA_20462 | -
antiport: beta-D-fructose vs urate [e]<=>[c] | beta-D-fructose [extracellular] + urate [cytoplasm] → beta-D-fructose [cytoplasm] + urate [extracellular] | several | - | KLMA_20580 | -
antiport: beta-D-fructose vs urate [e]<=>[c] | beta-D-fructose [cytoplasm] + urate [extracellular] → beta-D-fructose [extracellular] + urate [cytoplasm] | several | - | KLMA_20402 | -
antiport: beta-D-fructose vs urate [e]<=>[c] | beta-D-fructose [extracellular] + urate [cytoplasm] → beta-D-fructose [cytoplasm] + urate [extracellular] | several | - | KLMA_50363 | -
antiport: beta-D-fructose vs urate [e]<=>[c] | beta-D-fructose [cytoplasm] + urate [extracellular] → beta-D-fructose [extracellular] + urate [cytoplasm] | several | - | KLMA_20580 | -
antiport: beta-D-fructose vs urate [e]<=>[c] | beta-D-fructose [extracellular] + urate [cytoplasm] → beta-D-fructose [cytoplasm] + urate [extracellular] | several | - | KLMA_50364 | -
antiport: beta-D-fructose vs urate [e]<=>[c] | beta-D-fructose [cytoplasm] + urate [extracellular] → beta-D-fructose [extracellular] + urate [cytoplasm] | several | - | KLMA_50363 | -
antiport: beta-D-fructose vs urate [e]<=>[c] | beta-D-fructose [extracellular] + urate [cytoplasm] → beta-D-fructose [cytoplasm] + urate [extracellular] | several | - | KLMA_30607 | -
antiport: beta-D-fructose vs urate [e]<=>[c] | beta-D-fructose [cytoplasm] + urate [extracellular] → beta-D-fructose [extracellular] + urate [cytoplasm] | several | - | KLMA_50364 | -
antiport: beta-D-fructose vs urate [e]<=>[c] | beta-D-fructose [extracellular] + urate [cytoplasm] → beta-D-fructose [cytoplasm] + urate [extracellular] | several | - | KLMA_60180 | -
antiport: beta-D-fructose vs urate [e]<=>[c] | beta-D-fructose [cytoplasm] + urate [extracellular] → beta-D-fructose [extracellular] + urate [cytoplasm] | several | - | KLMA_30607 | -
antiport: beta-D-fructose vs urate [e]<=>[c] | beta-D-fructose [extracellular] + urate [cytoplasm] → beta-D-fructose [cytoplasm] + urate [extracellular] | several | - | KLMA_70145 | -
antiport: beta-D-fructose vs urate [e]<=>[c] | beta-D-fructose [cytoplasm] + urate [extracellular] → beta-D-fructose [extracellular] + urate [cytoplasm] | several | - | KLMA_60180 | -
antiport: beta-D-fructose vs urate [e]<=>[c] | beta-D-fructose [extracellular] + urate [cytoplasm] → beta-D-fructose [cytoplasm] + urate [extracellular] | several | - | KLMA_10545 | -
antiport: beta-D-fructose vs urate [e]<=>[c] | beta-D-fructose [cytoplasm] + urate [extracellular] → beta-D-fructose [extracellular] + urate [cytoplasm] | several | - | KLMA_70145 | -
antiport: beta-D-fructose vs urate [e]<=>[c] | beta-D-fructose [extracellular] + urate [cytoplasm] → beta-D-fructose [cytoplasm] + urate [extracellular] | several | - | KLMA_10546 | -
antiport: beta-D-fructose vs urate [e]<=>[c] | beta-D-fructose [cytoplasm] + urate [extracellular] → beta-D-fructose [extracellular] + urate [cytoplasm] | several | - | KLMA_10545 | -
antiport: beta-D-fructose vs urate [e]<=>[c] | beta-D-fructose [extracellular] + urate [cytoplasm] → beta-D-fructose [cytoplasm] + urate [extracellular] | several | - | KLMA_10547 | -
antiport: beta-D-fructose vs urate [e]<=>[c] | beta-D-fructose [cytoplasm] + urate [extracellular] → beta-D-fructose [extracellular] + urate [cytoplasm] | several | - | KLMA_10546 | -
antiport: beta-D-fructose vs urate [e]<=>[c] | beta-D-fructose [extracellular] + urate [cytoplasm] → beta-D-fructose [cytoplasm] + urate [extracellular] | several | - | KLMA_50032 | -
antiport: beta-D-fructose vs urate [e]<=>[c] | beta-D-fructose [cytoplasm] + urate [extracellular] → beta-D-fructose [extracellular] + urate [cytoplasm] | several | - | KLMA_10547 | -
antiport: beta-D-fructose vs urate [e]<=>[c] | beta-D-fructose [extracellular] + urate [cytoplasm] → beta-D-fructose [cytoplasm] + urate [extracellular] | several | - | KLMA_80389 | -
antiport: beta-D-fructose vs urate [e]<=>[c] | beta-D-fructose [cytoplasm] + urate [extracellular] → beta-D-fructose [extracellular] + urate [cytoplasm] | several | - | KLMA_50032 | -
antiport: beta-D-fructose vs urate [e]<=>[c] | beta-D-fructose [extracellular] + urate [cytoplasm] → beta-D-fructose [cytoplasm] + urate [extracellular] | several | - | KLMA_80273 | -
antiport: beta-D-fructose vs urate [e]<=>[c] | beta-D-fructose [cytoplasm] + urate [extracellular] → beta-D-fructose [extracellular] + urate [cytoplasm] | several | - | KLMA_80389 | -
antiport: beta-D-fructose vs urate [e]<=>[c] | beta-D-fructose [extracellular] + urate [cytoplasm] → beta-D-fructose [cytoplasm] + urate [extracellular] | several | - | KLMA_50360 | -
antiport: beta-D-fructose vs urate [e]<=>[c] | beta-D-fructose [cytoplasm] + urate [extracellular] → beta-D-fructose [extracellular] + urate [cytoplasm] | several | - | KLMA_80273 | -
antiport: beta-D-fructose vs urate [e]<=>[c] | beta-D-fructose [extracellular] + urate [cytoplasm] → beta-D-fructose [cytoplasm] + urate [extracellular] | several | - | KLMA_50361 | -
antiport: beta-D-fructose vs urate [e]<=>[c] | beta-D-fructose [cytoplasm] + urate [extracellular] → beta-D-fructose [extracellular] + urate [cytoplasm] | several | - | KLMA_50360 | -
antiport: beta-D-fructose vs urate [e]<=>[c] | beta-D-fructose [extracellular] + urate [cytoplasm] → beta-D-fructose [cytoplasm] + urate [extracellular] | several | - | KLMA_50362 | -
antiport: beta-D-fructose vs urate [e]<=>[c] | beta-D-fructose [cytoplasm] + urate [extracellular] → beta-D-fructose [extracellular] + urate [cytoplasm] | several | - | KLMA_50361 | -
antiport: D-fructose vs urate [e]<=>[c] | D-fructose [extracellular] + urate [cytoplasm] → D-fructose [cytoplasm] + urate [extracellular] | several | - | KLMA_20402 | -
symport: D-fructose, H+ [e]<=>[c] | H+ [cytoplasm] + D-fructose [cytoplasm] → D-fructose [extracellular] + H+ [extracellular] | several | - | KLMA_50362 | -
symport: D-fructose, H+ [e]<=>[c] | D-fructose [extracellular] + H+ [extracellular] → H+ [cytoplasm] + D-fructose [cytoplasm] | several | - | KLMA_50362 | -
symport: D-fructose, H+ [e]<=>[c] | H+ [cytoplasm] + D-fructose [cytoplasm] → D-fructose [extracellular] + H+ [extracellular] | several | - | KLMA_20402 | -
symport: D-fructose, H+ [e]<=>[c] | D-fructose [extracellular] + H+ [extracellular] → H+ [cytoplasm] + D-fructose [cytoplasm] | several | - | KLMA_20402 | -
symport: D-fructose, H+ [e]<=>[c] | H+ [cytoplasm] + D-fructose [cytoplasm] → D-fructose [extracellular] + H+ [extracellular] | several | - | KLMA_20580 | -
symport: D-fructose, H+ [e]<=>[c] | D-fructose [extracellular] + H+ [extracellular] → H+ [cytoplasm] + D-fructose [cytoplasm] | several | - | KLMA_20580 | -
symport: D-fructose, H+ [e]<=>[c] | H+ [cytoplasm] + D-fructose [cytoplasm] → D-fructose [extracellular] + H+ [extracellular] | several | - | KLMA_70050 | -
symport: D-fructose, H+ [e]<=>[c] | D-fructose [extracellular] + H+ [extracellular] → H+ [cytoplasm] + D-fructose [cytoplasm] | several | - | KLMA_70050 | -
symport: D-fructose, H+ [e]<=>[c] | H+ [cytoplasm] + D-fructose [cytoplasm] → D-fructose [extracellular] + H+ [extracellular] | several | - | KLMA_20830 | -
symport: D-fructose, H+ [e]<=>[c] | D-fructose [extracellular] + H+ [extracellular] → H+ [cytoplasm] + D-fructose [cytoplasm] | several | - | KLMA_20830 | -
symport: D-fructose, H+ [e]<=>[c] | H+ [cytoplasm] + D-fructose [cytoplasm] → D-fructose [extracellular] + H+ [extracellular] | several | - | KLMA_30010 | -
symport: D-fructose, H+ [e]<=>[c] | D-fructose [extracellular] + H+ [extracellular] → H+ [cytoplasm] + D-fructose [cytoplasm] | several | - | KLMA_30010 | -
symport: D-fructose, H+ [e]<=>[c] | H+ [cytoplasm] + D-fructose [cytoplasm] → D-fructose [extracellular] + H+ [extracellular] | several | - | KLMA_30728 | -
symport: D-fructose, H+ [e]<=>[c] | D-fructose [extracellular] + H+ [extracellular] → H+ [cytoplasm] + D-fructose [cytoplasm] | several | - | KLMA_30728 | -
symport: D-fructose, H+ [e]<=>[c] | H+ [cytoplasm] + D-fructose [cytoplasm] → D-fructose [extracellular] + H+ [extracellular] | several | - | KLMA_80005 | -
symport: D-fructose, H+ [e]<=>[c] | D-fructose [extracellular] + H+ [extracellular] → H+ [cytoplasm] + D-fructose [cytoplasm] | several | - | KLMA_80005 | -
symport: D-fructose, H+ [e]<=>[c] | H+ [cytoplasm] + D-fructose [cytoplasm] → D-fructose [extracellular] + H+ [extracellular] | several | - | KLMA_20638 | -
symport: D-fructose, H+ [e]<=>[c] | D-fructose [extracellular] + H+ [extracellular] → H+ [cytoplasm] + D-fructose [cytoplasm] | several | - | KLMA_20638 | -
symport: D-fructose, H+ [e]<=>[c] | H+ [cytoplasm] + D-fructose [cytoplasm] → D-fructose [extracellular] + H+ [extracellular] | several | - | KLMA_50363 | -
symport: D-fructose, H+ [e]<=>[c] | D-fructose [extracellular] + H+ [extracellular] → H+ [cytoplasm] + D-fructose [cytoplasm] | several | - | KLMA_50363 | -
symport: D-fructose, H+ [e]<=>[c] | H+ [cytoplasm] + D-fructose [cytoplasm] → D-fructose [extracellular] + H+ [extracellular] | several | - | KLMA_10545 | -
symport: D-fructose, H+ [e]<=>[c] | D-fructose [extracellular] + H+ [extracellular] → H+ [cytoplasm] + D-fructose [cytoplasm] | several | - | KLMA_10545 | -
symport: D-fructose, H+ [e]<=>[c] | H+ [cytoplasm] + D-fructose [cytoplasm] → D-fructose [extracellular] + H+ [extracellular] | several | - | KLMA_50364 | -
symport: D-fructose, H+ [e]<=>[c] | D-fructose [extracellular] + H+ [extracellular] → H+ [cytoplasm] + D-fructose [cytoplasm] | several | - | KLMA_50364 | -
symport: D-fructose, H+ [e]<=>[c] | H+ [cytoplasm] + D-fructose [cytoplasm] → D-fructose [extracellular] + H+ [extracellular] | several | - | KLMA_60507 | -
symport: D-fructose, H+ [e]<=>[c] | D-fructose [extracellular] + H+ [extracellular] → H+ [cytoplasm] + D-fructose [cytoplasm] | several | - | KLMA_60507 | -
symport: D-fructose, H+ [e]<=>[c] | H+ [cytoplasm] + D-fructose [cytoplasm] → D-fructose [extracellular] + H+ [extracellular] | several | - | KLMA_30607 | -
symport: D-fructose, H+ [e]<=>[c] | D-fructose [extracellular] + H+ [extracellular] → H+ [cytoplasm] + D-fructose [cytoplasm] | several | - | KLMA_30607 | -
symport: D-fructose, H+ [e]<=>[c] | H+ [cytoplasm] + D-fructose [cytoplasm] → D-fructose [extracellular] + H+ [extracellular] | several | - | KLMA_60180 | -
symport: D-fructose, H+ [e]<=>[c] | D-fructose [extracellular] + H+ [extracellular] → H+ [cytoplasm] + D-fructose [cytoplasm] | several | - | KLMA_60180 | -
symport: D-fructose, H+ [e]<=>[c] | H+ [cytoplasm] + D-fructose [cytoplasm] → D-fructose [extracellular] + H+ [extracellular] | several | - | KLMA_70145 | -
symport: D-fructose, H+ [e]<=>[c] | D-fructose [extracellular] + H+ [extracellular] → H+ [cytoplasm] + D-fructose [cytoplasm] | several | - | KLMA_70145 | -
symport: D-fructose, H+ [e]<=>[c] | H+ [cytoplasm] + D-fructose [cytoplasm] → D-fructose [extracellular] + H+ [extracellular] | several | - | KLMA_80101 | -
symport: D-fructose, H+ [e]<=>[c] | D-fructose [extracellular] + H+ [extracellular] → H+ [cytoplasm] + D-fructose [cytoplasm] | several | - | KLMA_80101 | -
symport: D-fructose, H+ [e]<=>[c] | H+ [cytoplasm] + D-fructose [cytoplasm] → D-fructose [extracellular] + H+ [extracellular] | several | - | KLMA_10546 | -
symport: D-fructose, H+ [e]<=>[c] | D-fructose [extracellular] + H+ [extracellular] → H+ [cytoplasm] + D-fructose [cytoplasm] | several | - | KLMA_10546 | -
symport: D-fructose, H+ [e]<=>[c] | H+ [cytoplasm] + D-fructose [cytoplasm] → D-fructose [extracellular] + H+ [extracellular] | several | - | KLMA_10547 | -
symport: D-fructose, H+ [e]<=>[c] | D-fructose [extracellular] + H+ [extracellular] → H+ [cytoplasm] + D-fructose [cytoplasm] | several | - | KLMA_10547 | -
symport: D-fructose, H+ [e]<=>[c] | H+ [cytoplasm] + D-fructose [cytoplasm] → D-fructose [extracellular] + H+ [extracellular] | several | - | KLMA_50032 | -
symport: D-fructose, H+ [e]<=>[c] | D-fructose [extracellular] + H+ [extracellular] → H+ [cytoplasm] + D-fructose [cytoplasm] | several | - | KLMA_50032 | -
symport: D-fructose, H+ [e]<=>[c] | H+ [cytoplasm] + D-fructose [cytoplasm] → D-fructose [extracellular] + H+ [extracellular] | several | - | KLMA_80389 | -
symport: D-fructose, H+ [e]<=>[c] | D-fructose [extracellular] + H+ [extracellular] → H+ [cytoplasm] + D-fructose [cytoplasm] | several | - | KLMA_80389 | -
symport: D-fructose, H+ [e]<=>[c] | H+ [cytoplasm] + D-fructose [cytoplasm] → D-fructose [extracellular] + H+ [extracellular] | several | - | KLMA_70003 | -
symport: D-fructose, H+ [e]<=>[c] | D-fructose [extracellular] + H+ [extracellular] → H+ [cytoplasm] + D-fructose [cytoplasm] | several | - | KLMA_70003 | -
symport: D-fructose, H+ [e]<=>[c] | H+ [cytoplasm] + D-fructose [cytoplasm] → D-fructose [extracellular] + H+ [extracellular] | several | - | KLMA_80273 | -
symport: D-fructose, H+ [e]<=>[c] | D-fructose [extracellular] + H+ [extracellular] → H+ [cytoplasm] + D-fructose [cytoplasm] | several | - | KLMA_80273 | -
symport: D-fructose, H+ [e]<=>[c] | H+ [cytoplasm] + D-fructose [cytoplasm] → D-fructose [extracellular] + H+ [extracellular] | several | - | KLMA_50360 | -
symport: D-fructose, H+ [e]<=>[c] | D-fructose [extracellular] + H+ [extracellular] → H+ [cytoplasm] + D-fructose [cytoplasm] | several | - | KLMA_50360 | -
symport: D-fructose, H+ [e]<=>[c] | H+ [cytoplasm] + D-fructose [cytoplasm] → D-fructose [extracellular] + H+ [extracellular] | several | - | KLMA_50361 | -
symport: D-fructose, H+ [e]<=>[c] | D-fructose [extracellular] + H+ [extracellular] → H+ [cytoplasm] + D-fructose [cytoplasm] | several | - | KLMA_50361 | -
antiport: D-fructose vs urate [e]<=>[c] | D-fructose [cytoplasm] + urate [extracellular] → D-fructose [extracellular] + urate [cytoplasm] | several | - | KLMA_20402 | -
antiport: D-fructose vs urate [e]<=>[c] | D-fructose [extracellular] + urate [cytoplasm] → D-fructose [cytoplasm] + urate [extracellular] | several | - | KLMA_20580 | -
antiport: D-fructose vs urate [e]<=>[c] | D-fructose [cytoplasm] + urate [extracellular] → D-fructose [extracellular] + urate [cytoplasm] | several | - | KLMA_20580 | -
antiport: D-fructose vs urate [e]<=>[c] | D-fructose [extracellular] + urate [cytoplasm] → D-fructose [cytoplasm] + urate [extracellular] | several | - | KLMA_50363 | -
antiport: D-fructose vs urate [e]<=>[c] | D-fructose [cytoplasm] + urate [extracellular] → D-fructose [extracellular] + urate [cytoplasm] | several | - | KLMA_50363 | -
antiport: D-fructose vs urate [e]<=>[c] | D-fructose [extracellular] + urate [cytoplasm] → D-fructose [cytoplasm] + urate [extracellular] | several | - | KLMA_50364 | -
antiport: D-fructose vs urate [e]<=>[c] | D-fructose [cytoplasm] + urate [extracellular] → D-fructose [extracellular] + urate [cytoplasm] | several | - | KLMA_50364 | -
antiport: D-fructose vs urate [e]<=>[c] | D-fructose [extracellular] + urate [cytoplasm] → D-fructose [cytoplasm] + urate [extracellular] | several | - | KLMA_30607 | -
antiport: D-fructose vs urate [e]<=>[c] | D-fructose [cytoplasm] + urate [extracellular] → D-fructose [extracellular] + urate [cytoplasm] | several | - | KLMA_30607 | -
antiport: D-fructose vs urate [e]<=>[c] | D-fructose [extracellular] + urate [cytoplasm] → D-fructose [cytoplasm] + urate [extracellular] | several | - | KLMA_60180 | -
antiport: D-fructose vs urate [e]<=>[c] | D-fructose [cytoplasm] + urate [extracellular] → D-fructose [extracellular] + urate [cytoplasm] | several | - | KLMA_60180 | -
antiport: D-fructose vs urate [e]<=>[c] | D-fructose [extracellular] + urate [cytoplasm] → D-fructose [cytoplasm] + urate [extracellular] | several | - | KLMA_70145 | -
antiport: D-fructose vs urate [e]<=>[c] | D-fructose [cytoplasm] + urate [extracellular] → D-fructose [extracellular] + urate [cytoplasm] | several | - | KLMA_70145 | -
antiport: D-fructose vs urate [e]<=>[c] | D-fructose [extracellular] + urate [cytoplasm] → D-fructose [cytoplasm] + urate [extracellular] | several | - | KLMA_10545 | -
antiport: D-fructose vs urate [e]<=>[c] | D-fructose [cytoplasm] + urate [extracellular] → D-fructose [extracellular] + urate [cytoplasm] | several | - | KLMA_10545 | -
antiport: D-fructose vs urate [e]<=>[c] | D-fructose [extracellular] + urate [cytoplasm] → D-fructose [cytoplasm] + urate [extracellular] | several | - | KLMA_10546 | -
antiport: D-fructose vs urate [e]<=>[c] | D-fructose [cytoplasm] + urate [extracellular] → D-fructose [extracellular] + urate [cytoplasm] | several | - | KLMA_10546 | -
antiport: D-fructose vs urate [e]<=>[c] | D-fructose [extracellular] + urate [cytoplasm] → D-fructose [cytoplasm] + urate [extracellular] | several | - | KLMA_10547 | -
antiport: D-fructose vs urate [e]<=>[c] | D-fructose [cytoplasm] + urate [extracellular] → D-fructose [extracellular] + urate [cytoplasm] | several | - | KLMA_10547 | -
antiport: D-fructose vs urate [e]<=>[c] | D-fructose [extracellular] + urate [cytoplasm] → D-fructose [cytoplasm] + urate [extracellular] | several | - | KLMA_50032 | -
antiport: D-fructose vs urate [e]<=>[c] | D-fructose [cytoplasm] + urate [extracellular] → D-fructose [extracellular] + urate [cytoplasm] | several | - | KLMA_50032 | -
antiport: D-fructose vs urate [e]<=>[c] | D-fructose [extracellular] + urate [cytoplasm] → D-fructose [cytoplasm] + urate [extracellular] | several | - | KLMA_80389 | -
antiport: D-fructose vs urate [e]<=>[c] | D-fructose [cytoplasm] + urate [extracellular] → D-fructose [extracellular] + urate [cytoplasm] | several | - | KLMA_80389 | -
antiport: D-fructose vs urate [e]<=>[c] | D-fructose [extracellular] + urate [cytoplasm] → D-fructose [cytoplasm] + urate [extracellular] | several | - | KLMA_80273 | -
antiport: D-fructose vs urate [e]<=>[c] | D-fructose [cytoplasm] + urate [extracellular] → D-fructose [extracellular] + urate [cytoplasm] | several | - | KLMA_80273 | -
antiport: D-fructose vs urate [e]<=>[c] | D-fructose [extracellular] + urate [cytoplasm] → D-fructose [cytoplasm] + urate [extracellular] | several | - | KLMA_50360 | -
antiport: D-fructose vs urate [e]<=>[c] | D-fructose [cytoplasm] + urate [extracellular] → D-fructose [extracellular] + urate [cytoplasm] | several | - | KLMA_50360 | -
antiport: D-fructose vs urate [e]<=>[c] | D-fructose [extracellular] + urate [cytoplasm] → D-fructose [cytoplasm] + urate [extracellular] | several | - | KLMA_50361 | -
antiport: D-fructose vs urate [e]<=>[c] | D-fructose [cytoplasm] + urate [extracellular] → D-fructose [extracellular] + urate [cytoplasm] | several | - | KLMA_50361 | -
antiport: D-fructose vs urate [e]<=>[c] | D-fructose [extracellular] + urate [cytoplasm] → D-fructose [cytoplasm] + urate [extracellular] | several | - | KLMA_50362 | -
antiport: D-fructose vs urate [e]<=>[c] | D-fructose [cytoplasm] + urate [extracellular] → D-fructose [extracellular] + urate [cytoplasm] | several | - | KLMA_50362 | -
diffusion: D-fructose [e]<=>[c] | D-fructose [extracellular] → D-fructose [cytoplasm] | several | - | KLMA_50362 | -
diffusion: D-fructose [e]<=>[c] | D-fructose [cytoplasm] → D-fructose [extracellular] | several | - | KLMA_50362 | -
diffusion: D-fructose [e]<=>[c] | D-fructose [extracellular] → D-fructose [cytoplasm] | several | - | KLMA_20402 | -
diffusion: D-fructose [e]<=>[c] | D-fructose [cytoplasm] → D-fructose [extracellular] | several | - | KLMA_20402 | -
diffusion: D-fructose [e]<=>[c] | D-fructose [extracellular] → D-fructose [cytoplasm] | several | - | KLMA_20580 | -
diffusion: D-fructose [e]<=>[c] | D-fructose [cytoplasm] → D-fructose [extracellular] | several | - | KLMA_20580 | -
diffusion: D-fructose [e]<=>[c] | D-fructose [extracellular] → D-fructose [cytoplasm] | several | - | KLMA_70050 | -
diffusion: D-fructose [e]<=>[c] | D-fructose [cytoplasm] → D-fructose [extracellular] | several | - | KLMA_70050 | -
diffusion: D-fructose [e]<=>[c] | D-fructose [extracellular] → D-fructose [cytoplasm] | several | - | KLMA_20830 | -
diffusion: D-fructose [e]<=>[c] | D-fructose [cytoplasm] → D-fructose [extracellular] | several | - | KLMA_20830 | -
diffusion: D-fructose [e]<=>[c] | D-fructose [extracellular] → D-fructose [cytoplasm] | several | - | KLMA_30010 | -
diffusion: D-fructose [e]<=>[c] | D-fructose [cytoplasm] → D-fructose [extracellular] | several | - | KLMA_30010 | -
diffusion: D-fructose [e]<=>[c] | D-fructose [extracellular] → D-fructose [cytoplasm] | several | - | KLMA_30728 | -
diffusion: D-fructose [e]<=>[c] | D-fructose [cytoplasm] → D-fructose [extracellular] | several | - | KLMA_30728 | -
diffusion: D-fructose [e]<=>[c] | D-fructose [extracellular] → D-fructose [cytoplasm] | several | - | KLMA_80005 | -
diffusion: D-fructose [e]<=>[c] | D-fructose [cytoplasm] → D-fructose [extracellular] | several | - | KLMA_80005 | -
diffusion: D-fructose [e]<=>[c] | D-fructose [extracellular] → D-fructose [cytoplasm] | several | - | KLMA_20638 | -
diffusion: D-fructose [e]<=>[c] | D-fructose [cytoplasm] → D-fructose [extracellular] | several | - | KLMA_20638 | -
diffusion: D-fructose [e]<=>[c] | D-fructose [extracellular] → D-fructose [cytoplasm] | several | - | KLMA_50363 | -
diffusion: D-fructose [e]<=>[c] | D-fructose [cytoplasm] → D-fructose [extracellular] | several | - | KLMA_50363 | -
diffusion: D-fructose [e]<=>[c] | D-fructose [extracellular] → D-fructose [cytoplasm] | several | - | KLMA_10545 | -